Pathway: Glutathione metabolism - Pseudomonas sp. MPC6
KEGG pathway psmp00480
Organism: Pseudomonas sp. MPC6
Projected from a reference pathway through KEGG orthologs, so not all of it need apply to this organism.
Only part of this genome's gene assignments is listed here.
Class: Metabolism > Metabolism of other amino acids

## Reactions
NADP+ => NADPH. 6-Phospho-D-gluconate + NADP+ <=> D-Ribulose 5-phosphate + CO2 + NADPH + H+ (R01528, EC 1.1.1.44). Catalysed by 6-phosphogluconate dehydrogenase: gnd (ELQ88_15925).
